Edwardsiella_ictaluri_Metacyc (JunGeng/Microbiota-D3): adenine and adenosine salvage III
Organism: Edwardsiella ictaluri
4 reactions and 5 genes.

1. adenosine phosphorylase (ADENPHOSPHOR-RXN), EC 2.4.2.1
   adenosine + phosphate <-> adenine + alpha-D-ribose-1-phosphate  (system)
   Genes: deoD or ppnP

2. inosine phosphorylase (INOPHOSPHOR-RXN), EC 2.4.2.1
   inosine + phosphate <-> hypoxanthine + alpha-D-ribose-1-phosphate  (system)
   Genes: deoD or ppnP
   Evidence: PMID 11337031

3. hypoxanthine phosphoribosyltransferase (HYPOXANPRIBOSYLTRAN-RXN), EC 2.4.2.8
   hypoxanthine + 5-phospho-alpha-D-ribose 1-diphosphate -> IMP + diphosphate  (system)
   Genes: hpt or gpt

4. adenosine deaminase (ADENODEAMIN-RXN), EC 3.5.4.4
   adenosine + H+ + H2O -> ammonium + inosine  (system)
   Genes: add